A KEGG organism pathway
Organism: Aminipila luticellarii (Prokaryotes > Bacteria > Clostridia > Aminipila)
The steps and any description are KEGG's general ones. This genome's genes are matched to them by orthology.

[Reaction sequence 1]
(1) Pyruvate => (S)-2-Acetolactate. (S)-2-Acetolactate + CO2 <=> 2 Pyruvate (R00226, EC 2.2.1.6). Catalysed by acetolactate synthase I/II/III large subunit: ilvB (EQM06_00395); acetolactate synthase I/III small subunit: ilvN (EQM06_00400).
(2) (S)-2-Acetolactate <=> 3-Hydroxy-3-methyl-2-oxobutanoic acid (R05071, EC 1.1.1.86). Catalysed by ketol-acid reductoisomerase: ilvC (EQM06_00405).
(3) 3-Hydroxy-3-methyl-2-oxobutanoic acid => (R)-2,3-Dihydroxy-3-methylbutanoate. (R)-2,3-Dihydroxy-3-methylbutanoate + NADP+ <=> 3-Hydroxy-3-methyl-2-oxobutanoic acid + NADPH + H+ (R04440, EC 1.1.1.86). Catalysed by ketol-acid reductoisomerase: ilvC.
  Alternative to steps 2-3: (S)-2-Acetolactate => (R)-2,3-Dihydroxy-3-methylbutanoate. (R)-2,3-Dihydroxy-3-methylbutanoate + NADP+ <=> (S)-2-Acetolactate + NADPH + H+ (R04439, EC 1.1.1.86). Catalysed by ketol-acid reductoisomerase: ilvC.
(4) (R)-2,3-Dihydroxy-3-methylbutanoate => 3-Methyl-2-oxobutanoic acid. (R)-2,3-Dihydroxy-3-methylbutanoate <=> 3-Methyl-2-oxobutanoic acid + H2O (R04441, EC 4.2.1.9). Catalysed by dihydroxy-acid dehydratase: ilvD (EQM06_00410).
(5) 3-Methyl-2-oxobutanoic acid <=> L-Valine. L-Valine + 2-Oxoglutarate <=> 3-Methyl-2-oxobutanoic acid + L-Glutamate (R01214, EC 2.6.1.42). Catalysed by branched-chain amino acid aminotransferase: EQM06_08280.
(6) New starting compound: 2-Oxobutanoate => (S)-2-Aceto-2-hydroxybutanoate. Pyruvate + 2-Oxobutanoate <=> (S)-2-Aceto-2-hydroxybutanoate + CO2 (R08648, EC 2.2.1.6). Catalysed by acetolactate synthase I/II/III large subunit: ilvB; acetolactate synthase I/III small subunit: ilvN.
(7) (S)-2-Aceto-2-hydroxybutanoate <=> (R)-3-Hydroxy-3-methyl-2-oxopentanoate (R05069, EC 1.1.1.86). Catalysed by ketol-acid reductoisomerase: ilvC.
(8) (R)-3-Hydroxy-3-methyl-2-oxopentanoate => (R)-2,3-Dihydroxy-3-methylpentanoate. (R)-2,3-Dihydroxy-3-methylpentanoate + NADP+ <=> (R)-3-Hydroxy-3-methyl-2-oxopentanoate + NADPH + H+ (R05068, EC 1.1.1.86). Catalysed by ketol-acid reductoisomerase: ilvC.
(9) (R)-2,3-Dihydroxy-3-methylpentanoate => (S)-3-Methyl-2-oxopentanoic acid. (R)-2,3-Dihydroxy-3-methylpentanoate <=> (S)-3-Methyl-2-oxopentanoic acid + H2O (R05070, EC 4.2.1.9). Catalysed by dihydroxy-acid dehydratase: ilvD.
(10) (S)-3-Methyl-2-oxopentanoic acid <=> L-Isoleucine. L-Isoleucine + 2-Oxoglutarate <=> (S)-3-Methyl-2-oxopentanoic acid + L-Glutamate (R02199, EC 2.6.1.42). Catalysed by branched-chain amino acid aminotransferase: EQM06_08280.

[Reaction sequence 2]
(1) Oxaloacetate + Acetyl-CoA => Citrate. Citrate + CoA <=> Acetyl-CoA + H2O + Oxaloacetate (R00351, EC 2.3.3.5). Catalysed by 2-methylcitrate synthase: EQM06_09855, EQM06_11955.
(2) Citrate => Isocitrate. Citrate <=> cis-Aconitate + H2O (R01325, EC 4.2.1.3). Catalysed by aconitate hydratase A / 2-methylisocitrate dehydratase: EQM06_08340. Then: Isocitrate <=> cis-Aconitate + H2O (R01900, EC 4.2.1.3). Catalysed by aconitate hydratase A / 2-methylisocitrate dehydratase: EQM06_08340. Alternatively: Citrate <=> Isocitrate (R01324, EC 4.2.1.3). Catalysed by aconitate hydratase A / 2-methylisocitrate dehydratase: EQM06_08340.
(3) Isocitrate => 2-Oxoglutarate. Isocitrate + NAD+ <=> 2-Oxoglutarate + CO2 + NADH + H+ (R00709, EC 1.1.1.41). Catalysed by isocitrate dehydrogenase (NAD+): EQM06_08345.

[Reaction sequence 3]
(1) 3-Methyl-2-oxobutanoic acid + Acetyl-CoA => alpha-Isopropylmalate. alpha-Isopropylmalate + CoA <=> Acetyl-CoA + 3-Methyl-2-oxobutanoic acid + H2O (R01213, EC 2.3.3.13). Catalysed by 2-isopropylmalate synthase: EQM06_00390.
(2) alpha-Isopropylmalate => (2R,3S)-3-Isopropylmalate. alpha-Isopropylmalate <=> 2-Isopropylmaleate + H2O (R03968, EC 4.2.1.33). Catalysed by 3-isopropylmalate/(R)-2-methylmalate dehydratase large subunit: EQM06_00365, EQM06_00375; 3-isopropylmalate/(R)-2-methylmalate dehydratase small subunit: EQM06_00370, leuD (EQM06_00380). Then: (2R,3S)-3-Isopropylmalate <=> 2-Isopropylmaleate + H2O (R04001, EC 4.2.1.33). Catalysed by 3-isopropylmalate/(R)-2-methylmalate dehydratase large subunit: EQM06_00365, EQM06_00375; 3-isopropylmalate/(R)-2-methylmalate dehydratase small subunit: EQM06_00370, leuD.
(3) (2R,3S)-3-Isopropylmalate => 4-Methyl-2-oxopentanoate. (2R,3S)-3-Isopropylmalate + NAD+ <=> (2S)-2-Isopropyl-3-oxosuccinate + NADH + H+ (R04426, EC 1.1.1.85). Catalysed by 3-isopropylmalate dehydrogenase: leuB (EQM06_00385). Then: 4-Methyl-2-oxopentanoate + CO2 <=> (2S)-2-Isopropyl-3-oxosuccinate (R01652). Non-enzymatic.

[Reaction sequence 4 (genes listed for only part of it)]
(1) Pyruvate => (R)-2-Methylmalate. Reaction R07399. No gene is listed for this step.
(2) (R)-2-Methylmalate => 2-Methylmaleate. (R)-2-Methylmalate <=> 2-Methylmaleate + H2O (R03896, EC 4.2.1.35). Catalysed by 3-isopropylmalate/(R)-2-methylmalate dehydratase large subunit: EQM06_00365, EQM06_00375; 3-isopropylmalate/(R)-2-methylmalate dehydratase small subunit: EQM06_00370, leuD.
(3) 2-Methylmaleate => D-erythro-3-Methylmalate. 2-Methylmaleate + H2O <=> D-erythro-3-Methylmalate (R03898, EC 4.2.1.35). Catalysed by 3-isopropylmalate/(R)-2-methylmalate dehydratase large subunit: EQM06_00365, EQM06_00375; 3-isopropylmalate/(R)-2-methylmalate dehydratase small subunit: EQM06_00370, leuD.
(4) D-erythro-3-Methylmalate => 2-Oxobutanoate. 2-Oxobutanoate + CO2 + NADH + H+ <=> D-erythro-3-Methylmalate + NAD+ (R00994, EC 1.1.1.85). Catalysed by 3-isopropylmalate dehydrogenase: leuB.

[Further reactions]
  L-Glutamate => N-Acetyl-L-glutamate. Acetyl-CoA + L-Glutamate <=> CoA + N-Acetyl-L-glutamate (R00259, EC 2.3.1.1). Catalysed by amino-acid N-acetyltransferase: EQM06_03710.
  L-Aspartate => 4-Phospho-L-aspartate. ATP + L-Aspartate <=> ADP + 4-Phospho-L-aspartate (R00480, EC 2.7.2.4). Catalysed by aspartate kinase: EQM06_11580.
  4-Phospho-L-aspartate => L-Aspartate 4-semialdehyde. L-Aspartate 4-semialdehyde + Orthophosphate + NADP+ <=> 4-Phospho-L-aspartate + NADPH + H+ (R02291, EC 1.2.1.11). Catalysed by aspartate-semialdehyde dehydrogenase: asd (EQM06_05975).
  Links 2-Oxoglutarate + L-Phenylalanine and L-Glutamate + Phenylpyruvate. L-Phenylalanine + 2-Oxoglutarate <=> Phenylpyruvate + L-Glutamate (R00694, EC 2.6.1.1). Catalysed by aspartate aminotransferase: EQM06_06145; aspartate aminotransferase: EQM06_02710, EQM06_03840.
  Links 2-Oxoglutarate + L-Tyrosine and L-Glutamate + 3-(4-Hydroxyphenyl)pyruvate. L-Tyrosine + 2-Oxoglutarate <=> 3-(4-Hydroxyphenyl)pyruvate + L-Glutamate (R00734, EC 2.6.1.1). Catalysed by aspartate aminotransferase: EQM06_06145; aspartate aminotransferase: EQM06_02710, EQM06_03840.
  Pyruvate => Acetyl-CoA. 2 Reduced ferredoxin + Acetyl-CoA + CO2 + 2 H+ <=> 2 Oxidized ferredoxin + Pyruvate + CoA (R01196, EC 1.2.7.1). Catalysed by pyruvate ferredoxin oxidoreductase alpha subunit: porA (EQM06_07025); pyruvate ferredoxin oxidoreductase beta subunit: EQM06_07020; pyruvate ferredoxin oxidoreductase delta subunit: EQM06_07030; pyruvate ferredoxin oxidoreductase gamma subunit: EQM06_07035; pyruvate-ferredoxin/flavodoxin oxidoreductase: nifJ (EQM06_01975), nifJ (EQM06_05845), nifJ (EQM06_09885).
  Pyruvate => Acetyl-CoA. Pyruvate + CoA + Oxidized flavodoxin <=> Acetyl-CoA + CO2 + Reduced flavodoxin (R10866, EC 1.2.8.1). Catalysed by pyruvate-ferredoxin/flavodoxin oxidoreductase: nifJ.
  2-Oxobutanoate => Propanoyl-CoA. 2 Oxidized ferredoxin + 2-Oxobutanoate + CoA <=> 2 Reduced ferredoxin + Propanoyl-CoA + CO2 + 2 H+ (R01199, EC 1.2.7.1). Catalysed by pyruvate ferredoxin oxidoreductase alpha subunit: porA; pyruvate ferredoxin oxidoreductase beta subunit: EQM06_07020; pyruvate ferredoxin oxidoreductase delta subunit: EQM06_07030; pyruvate ferredoxin oxidoreductase gamma subunit: EQM06_07035.
  2-Oxobutanoate <=> (S)-2-Aminobutanoate. (S)-2-Aminobutanoate + 2-Oxoglutarate <=> 2-Oxobutanoate + L-Glutamate (R10991, EC 2.6.1.42). Catalysed by branched-chain amino acid aminotransferase: EQM06_08280.
  Oxaloacetate <=> L-Aspartate. L-Aspartate + 2-Oxoglutarate <=> Oxaloacetate + L-Glutamate (R00355, EC 2.6.1.1). Catalysed by aspartate aminotransferase: EQM06_06145; aspartate aminotransferase: EQM06_02710, EQM06_03840.
  alpha-Isopropylmalate => (2R,3S)-3-Isopropylmalate. (2R,3S)-3-Isopropylmalate <=> alpha-Isopropylmalate (R10170, EC 4.2.1.33). Catalysed by 3-isopropylmalate/(R)-2-methylmalate dehydratase large subunit: EQM06_00365, EQM06_00375; 3-isopropylmalate/(R)-2-methylmalate dehydratase small subunit: EQM06_00370, leuD.
  (2R,3S)-3-Isopropylmalate => 4-Methyl-2-oxopentanoate. (2R,3S)-3-Isopropylmalate + NAD+ <=> 4-Methyl-2-oxopentanoate + CO2 + NADH + H+ (R10052, EC 1.1.1.85). Catalysed by 3-isopropylmalate dehydrogenase: leuB.
  4-Methyl-2-oxopentanoate <=> L-Leucine. L-Leucine + 2-Oxoglutarate <=> 4-Methyl-2-oxopentanoate + L-Glutamate (R01090, EC 2.6.1.42). Catalysed by branched-chain amino acid aminotransferase: EQM06_08280.
  2-(2'-Methylthio)ethylmalic acid <=> 3-(2'-Methylthio)ethylmalic acid (R08620, EC 4.2.1.170). Catalysed by 3-isopropylmalate/(R)-2-methylmalate dehydratase large subunit: EQM06_00365, EQM06_00375.
  Links 2-Oxo-5-methylthiopentanoic acid and Homomethionine. 2-Oxo-5-methylthiopentanoic acid + L-Amino acid <=> Homomethionine + 2-Oxo acid (R08622, EC 2.6.1.-). Catalysed by branched-chain amino acid aminotransferase: EQM06_08280.
  2-(3'-Methylthio)propylmalic acid <=> 3-(3'-Methylthio)propylmalic acid (R08624, EC 4.2.1.170). Catalysed by 3-isopropylmalate/(R)-2-methylmalate dehydratase large subunit: EQM06_00365, EQM06_00375.
  Links 2-Oxo-6-methylthiohexanoic acid and Dihomomethionine. 2-Oxo-6-methylthiohexanoic acid + L-Amino acid <=> Dihomomethionine + 2-Oxo acid (R08626, EC 2.6.1.-). Catalysed by branched-chain amino acid aminotransferase: EQM06_08280.
  2-(4'-Methylthio)butylmalic acid <=> 3-(4'-Methylthio)butylmalic acid (R08628, EC 4.2.1.170). Catalysed by 3-isopropylmalate/(R)-2-methylmalate dehydratase large subunit: EQM06_00365, EQM06_00375.
  2-(5'-Methylthio)pentylmalic acid <=> 3-(5'-Methylthio)pentylmalic acid (R08634, EC 4.2.1.170). Catalysed by 3-isopropylmalate/(R)-2-methylmalate dehydratase large subunit: EQM06_00365, EQM06_00375.
  2-(6'-Methylthio)hexylmalic acid <=> 3-(6'-Methylthio)hexylmalic acid (R08641, EC 4.2.1.170). Catalysed by 3-isopropylmalate/(R)-2-methylmalate dehydratase large subunit: EQM06_00365, EQM06_00375.
  2-(7'-Methylthio)heptylmalic acid <=> 3-(7'-Methylthio)heptylmalic acid (R08645, EC 4.2.1.170). Catalysed by 3-isopropylmalate/(R)-2-methylmalate dehydratase large subunit: EQM06_00365, EQM06_00375.

Name of this pathway: 2-Oxocarboxylic acid metabolism - Aminipila luticellarii
KEGG pathway amij01210
Class: Pathway map

[Modules complete in this genome]
  Valine/isoleucine biosynthesis, pyruvate => valine / 2-oxobutanoate => isoleucine (M00019)
  Citrate cycle, first carbon oxidation, oxaloacetate => 2-oxoglutarate (M00010)
  Leucine biosynthesis, 2-oxoisovalerate => 2-oxoisocaproate (M00432)
  Pyruvate oxidation, pyruvate => acetyl-CoA (M00307)
